EMBL GEMs Lactobacillus amylolyticus L6: Oxidative Phosphorylation
Organism: Lactobacillus amylolyticus L6
6 reactions and 5 genes.
The model file names no subsystems; reactions are grouped by the subsystem or pathway that their identifiers have in BiGG, VMH, KEGG or MetaCyc, so a group may be only a fragment of its pathway.

1. Calcium transport via ABC system (CA2abc), EC 3.6.3.8
   ATP [cytosol] + H2O [cytosol] + Calcium [extracellular space] → ADP [cytosol] + Calcium [cytosol] + H+ [cytosol] + Phosphate [cytosol]
   Genes: WP_080881647.1

2. Cytochrome oxidase bd (ubiquinol-8: 2 protons) (periplasm) (CYTBDpp)
   2 H+ [cytosol] + 0.5 O2 [cytosol] + Ubiquinol-8 [cytosol] → H2O [cytosol] + Ubiquinone-8 [cytosol] + 2 H+ [periplasm]

3. NADH dehydrogenase (demethylmenaquinone-8 & 0 protons) (NADH9)
   2-Demethylmenaquinone 8 + H+ + NADH → 2-Demethylmenaquinol 8 + NAD+  (cytosol)

4. Pyruvate oxidase (POX)
   H2O + Pyruvate + Ubiquinone-8 → Acetate + CO2 + Ubiquinol-8  (cytosol)
   Genes: WP_080881879.1

5. Thioredoxin reductase (NADPH) (TRDR), EC 1.8.1.9
   H+ + NADPH + Oxidized thioredoxin → NADP+ + Reduced thioredoxin  (cytosol)
   Genes: WP_040456926.1 or WP_080881203.1 or WP_080881556.1

6. Trithionate Reductase (TTONR2pp)
   Ubiquinol-8 [cytosol] + Trithionate [extracellular space] → 4 H+ [cytosol] + Ubiquinone-8 [cytosol] + Sulfite [extracellular space] + Thiosulfate [extracellular space]

Genes: WP_080881647.1, WP_080881879.1, WP_040456926.1, WP_080881203.1, WP_080881556.1